SRR9221990.asm1 (Gibbons-Lab/2021_microbiome_course_data): Metabolite Repair
Organism: an organism or community that the file does not name
8 reactions and 1 gene.
The model file names no subsystems; reactions are grouped by the subsystem or pathway that their identifiers have in BiGG, VMH, KEGG or MetaCyc, so a group may be only a fragment of its pathway.

1. NADH hydratase (NADHHR)
   H2O + NADH -> (R)-NADHX  (cytosol)
   Genes: k141_174_8 (can also be spontaneous)

2. NADHX epimerase (NADHXE)
   Adenosine 5'-(3-{5-[(2S)-5-carbamoyl-2-hydroxy-3,4-dihydropyridin-1-yl]-5-deoxy-?-D-ribofuranosyl} dihydrogen diphosphate) <-> (R)-NADHX  (cytosol)

3. NADH hydratase (NADHHS)
   H2O + NADH -> Adenosine 5'-(3-{5-[(2S)-5-carbamoyl-2-hydroxy-3,4-dihydropyridin-1-yl]-5-deoxy-?-D-ribofuranosyl} dihydrogen diphosphate)  (cytosol)
   Genes: k141_174_8 (can also be spontaneous)

4. NADHX dehydratase (NADHXD)
   ADP + Adenosine 5'-(3-{5-[(2S)-5-carbamoyl-2-hydroxy-3,4-dihydropyridin-1-yl]-5-deoxy-?-D-ribofuranosyl} dihydrogen diphosphate) -> AMP + H+ + NADH + Phosphate  (cytosol)

5. NADPH hydratase (NADPHHR)
   H2O + NADPH -> (R)-NADPHX  (cytosol)
   Genes: k141_174_8 (can also be spontaneous)

6. NADPHX epimerase (NADPHXE)
   (R)-NADPHX <-> (S)-NADPHX  (cytosol)

7. NADPHX dehydratase (NADPHXD)
   ADP + (S)-NADPHX -> AMP + H+ + NADPH + Phosphate  (cytosol)

8. NADPH hydratase (NADPHHS)
   H2O + NADPH -> (S)-NADPHX  (cytosol)
   Genes: k141_174_8 (can also be spontaneous)